8-amino-7-oxononanoate biosynthesis I in an organism or community that the file does not name
Subsystem of GCA_013304445.1 (dienerlab/2026_strain_course), a genome-scale metabolic model of an organism or community that the file does not name. It holds 75 reactions and 4 genes.

reaction | equation | compartment | EC | gene rule | PMID
rxn05324_c0: Dodecanoyl-[acyl-carrier protein]:malonyl-CoA C-acyltransferase(decarboxylating, oxoacyl- and enoyl-reducing) | H+ + NADH + (2E)-Dodecenoyl-[acp] -> NAD + Dodecanoyl-ACP | cytosol | 1.3.1.9 | JAAITA010000001_1_267 or JAAITA010000004_1_145 | -
rxn05345_c0: dodecanoyl-[acyl-carrier-protein]:malonyl-[acyl-carrier-protein] C-acyltransferase (decarboxylating) | H+ + Dodecanoyl-ACP + Malonyl-acyl-carrierprotein- -> CO2 + 3-oxotetradecanoyl-acp + ACP | cytosol | 2.3.1.179, 2.3.1.41 | JAAITA010000001_1_273 or JAAITA010000001_1_295 or JAAITA010000004_1_145 | -
rxn05342_c0: (3R)-3-Hydroxytetradecanoyl-[acyl-carrier-protein]:NADP+ oxidoreductase | NADP + HMA <-> H+ + NADPH + 3-oxotetradecanoyl-acp | cytosol | 2.3.1.85, 2.3.1.86 | JAAITA010000004_1_145 | -
rxn05329_c0: (3R)-3-Hydroxybutanoyl-[acyl-carrier-protein] hydro-lyase | (R)-3-Hydroxybutanoyl-[acyl-carrier protein] -> H2O + But-2-enoyl-[acyl-carrier protein] | cytosol | 4.2.1.59 | - | -
rxn05322_c0: Butyryl-[acyl-carrier protein]:malonyl-CoA C-acyltransferase(decarboxylating, oxoacyl- and enoyl-reducing) | H+ + NADH + But-2-enoyl-[acyl-carrier protein] -> NAD + Butyryl-ACP | cytosol | 1.3.1.9 | JAAITA010000001_1_267 or JAAITA010000004_1_145 | -
rxn05346_c0: butyryl-[acyl-carrier protein]:malonyl-[acyl-carrier-protein] C-acyltransferase (decarboxylating) | H+ + Butyryl-ACP + Malonyl-acyl-carrierprotein- -> CO2 + 3-Oxohexanoyl-[acp] + ACP | cytosol | 2.3.1.179, 2.3.1.41 | JAAITA010000001_1_273 or JAAITA010000001_1_295 or JAAITA010000004_1_145 | -
rxn05337_c0: (3R)-3-Hydroxyhexanoyl-[acyl-carrier-protein]:NADP+ oxidoreductase | NADP + D-3-Hydroxyhexanoyl-[acp] <-> H+ + NADPH + 3-Oxohexanoyl-[acp] | cytosol | 2.3.1.85, 2.3.1.86 | JAAITA010000004_1_145 | -
rxn07981_c0: 3-hydroxyacyl-[acyl-carrier-protein] dehydratase (n-C4:0) | (R)-3-Hydroxyacyl-[acyl-carrier protein] <-> H2O + But-2-enoyl-[acyl-carrier protein] | cytosol | 4.2.1.59 | - | -
rxn05330_c0: (3R)-3-Hydroxybutanoyl-[acyl-carrier-protein] hydro-lyase | D-3-Hydroxyhexanoyl-[acp] <-> H2O + (2E)-Hexenoyl-[acp] | cytosol | 2.3.1.85, 2.3.1.86 | JAAITA010000004_1_145 | -
rxn05326_c0: Hexanoyl-[acyl-carrier protein]:malonyl-CoA C-acyltransferase(decarboxylating, oxoacyl- and enoyl-reducing) | H+ + NADH + (2E)-Hexenoyl-[acp] -> NAD + Hexanoyl-ACP | cytosol | 1.3.1.9 | JAAITA010000001_1_267 or JAAITA010000004_1_145 | -
rxn05350_c0: hexanoyl-[acyl-carrier protein]:malonyl-[acyl-carrier-protein] C-acyltransferase (decarboxylating) | H+ + Hexanoyl-ACP + Malonyl-acyl-carrierprotein- -> CO2 + 3-oxooctanoyl-acp + ACP | cytosol | 2.3.1.179, 2.3.1.41 | JAAITA010000001_1_273 or JAAITA010000001_1_295 or JAAITA010000004_1_145 | -
rxn05341_c0: (3R)-3-Hydroxyoctanoyl-[acyl-carrier-protein]:NADP+ oxidoreductase | NADP + (R)-3-Hydroxyoctanoyl-[acyl-carrier protein] <-> H+ + NADPH + 3-oxooctanoyl-acp | cytosol | 2.3.1.85, 2.3.1.86 | JAAITA010000004_1_145 | -
rxn05332_c0: (3R)-3-Hydroxypalmitoyl-[acyl-carrier-protein] hydro-lyase | R-3-hydroxypalmitoyl-acyl-carrierprotein- <-> H2O + (2E)-Hexadecenoyl-[acp] | cytosol | 2.3.1.85, 2.3.1.86 | JAAITA010000004_1_145 | -
rxn05328_c0: Hexadecanoyl-[acyl-carrier protein]:malonyl-CoA C-acyltransferase(decarboxylating, oxoacyl- and enoyl-reducing) | H+ + NADH + (2E)-Hexadecenoyl-[acp] -> NAD + hexadecanoyl-acp | cytosol | 1.3.1.9 | JAAITA010000001_1_267 or JAAITA010000004_1_145 | -
rxn08392_c0: trans hexadecenoyl-[acp] reductase | H+ + NADH + (2E)-Hexadecenoyl-[acp] -> NAD + Palmitoyl-ACP | cytosol | 1.3.1.9 | JAAITA010000001_1_267 | -
rxn08001_c0: 3-oxoacyl-[acyl-carrier-protein] synthase (n-C18:0) | H+ + Malonyl-acyl-carrierprotein- + Palmitoyl-ACP -> CO2 + ACP + 3-Oxooctadecanoyl-[acyl-carrier protein] | cytosol | 2.3.1.179, 2.3.1.41 | JAAITA010000001_1_295 | -
rxn07992_c0: 3-oxoacyl-[acyl-carrier-protein] reductase (n-C18:0) | H+ + NADPH + 3-Oxooctadecanoyl-[acyl-carrier protein] <-> NADP + R-3-Hydroxyoctadecanoyl-acyl-carrierprotein- | cytosol | 1.1.1.100 | - | -
rxn07979_c0: 3-hydroxyacyl-[acyl-carrier-protein] dehydratase (n-C18:0) | R-3-Hydroxyoctadecanoyl-acyl-carrierprotein- -> H2O + trans-octadec-2-enoyl-[acyl-carrier protein] | cytosol | 4.2.1.59 | - | -
rxn05334_c0: (3R)-3-Hydroxybutanoyl-[acyl-carrier-protein] hydro-lyase | (R)-3-Hydroxyoctanoyl-[acyl-carrier protein] -> H2O + (2E)-Octenoyl-[acp] | cytosol | 2.3.1.85, 2.3.1.86 | JAAITA010000004_1_145 | -
rxn05325_c0: Octanoyl-[acyl-carrier protein]:malonyl-CoA C-acyltransferase(decarboxylating, oxoacyl- and enoyl-reducing) | H+ + NADH + (2E)-Octenoyl-[acp] -> NAD + Octanoyl-ACP | cytosol | 1.3.1.9 | JAAITA010000001_1_267 or JAAITA010000004_1_145 | -
rxn05343_c0: Octanoyl-[acyl-carrier protein]:malonyl-[acyl-carrier-protein] C-acyltransferase (decarboxylating) | H+ + Octanoyl-ACP + Malonyl-acyl-carrierprotein- -> CO2 + 3-oxodecanoyl-acp + ACP | cytosol | 2.3.1.179, 2.3.1.41 | JAAITA010000001_1_273 or JAAITA010000001_1_295 or JAAITA010000004_1_145 | -
rxn05338_c0: (3R)-3-Hydroxydecanoyl-[acyl-carrier-protein]:NADP+ oxidoreductase | H+ + NADPH + 3-oxodecanoyl-acp -> NADP + (R)-3-Hydroxydecanoyl-[acyl-carrier protein] | cytosol | 2.3.1.85, 2.3.1.86 | JAAITA010000004_1_145 | -
rxn05333_c0: (3R)-3-Hydroxybutanoyl-[acyl-carrier-protein] hydro-lyase | (R)-3-Hydroxydecanoyl-[acyl-carrier protein] <-> H2O + (2E)-Decenoyl-[acp] | cytosol | 2.3.1.85, 2.3.1.86 | JAAITA010000004_1_145 | -
rxn05327_c0: Decanoyl-[acyl-carrier protein]:malonyl-CoA C-acyltransferase(decarboxylating, oxoacyl- and enoyl-reducing) | H+ + NADH + (2E)-Decenoyl-[acp] -> NAD + Decanoyl-ACP | cytosol | 1.3.1.9 | JAAITA010000001_1_267 or JAAITA010000004_1_145 | -
rxn05348_c0: Decanoyl-[acyl-carrier protein]:malonyl-[acyl-carrier-protein] C-acyltransferase (decarboxylating) | H+ + Decanoyl-ACP + Malonyl-acyl-carrierprotein- -> CO2 + 3-oxododecanoyl-acp + ACP | cytosol | 2.3.1.179, 2.3.1.41 | JAAITA010000001_1_273 or JAAITA010000001_1_295 or JAAITA010000004_1_145 | -
rxn05340_c0: (3R)-3-Hydroxydodecanoyl-[acyl-carrier-protein]:NADP+ oxidoreductase | NADP + D-3-Hydroxydodecanoyl-[acp] <-> H+ + NADPH + 3-oxododecanoyl-acp | cytosol | 2.3.1.85, 2.3.1.86 | JAAITA010000004_1_145 | -
rxn05335_c0: (3R)-3-Hydroxypalmitoyl-[acyl-carrier-protein] hydro-lyase | HMA <-> H2O + (2E)-Tetradecenoyl-[acp] | cytosol | 2.3.1.85, 2.3.1.86 | JAAITA010000004_1_145 | -
rxn05323_c0: Tetradecanoyl-[acyl-carrier protein]:malonyl-CoA C-acyltransferase(decarboxylating, oxoacyl- and enoyl-reducing) | H+ + NADH + (2E)-Tetradecenoyl-[acp] -> NAD + Myristoyl-ACP | cytosol | 1.3.1.9 | JAAITA010000001_1_267 or JAAITA010000004_1_145 | -
rxn05344_c0: Tetradecanoyl-[acyl-carrier protein]:malonyl-[acyl-carrier-protein] C-acyltransferase (decarboxylating) | H+ + Myristoyl-ACP + Malonyl-acyl-carrierprotein- -> CO2 + 3-oxohexadecanoyl-acp + ACP | cytosol | 2.3.1.179, 2.3.1.41 | JAAITA010000001_1_273 or JAAITA010000001_1_295 or JAAITA010000004_1_145 | -
rxn05336_c0: (3R)-3-Hydroxypalmitoyl-[acyl-carrier-protein]:NADP+ oxidoreductase | NADP + R-3-hydroxypalmitoyl-acyl-carrierprotein- <-> H+ + NADPH + 3-oxohexadecanoyl-acp | cytosol | 2.3.1.85, 2.3.1.86 | JAAITA010000004_1_145 | -
rxn05339_c0: (3R)-3-Hydroxybutanoyl-[acyl-carrier protein]:NADP+ oxidoreductase | NADP + (R)-3-Hydroxybutanoyl-[acyl-carrier protein] <-> H+ + NADPH + Acetoacetyl-ACP | cytosol | 2.3.1.85, 2.3.1.86 | JAAITA010000004_1_145 | -
rxn05347_c0: Acyl-[acyl-carrier-protein]:malonyl-[acyl-carrier-protein] C-acyltransferase (decarboxylating) | H+ + Malonyl-acyl-carrierprotein- + Acetyl-ACP -> CO2 + Acetoacetyl-ACP + ACP | cytosol | 2.3.1.179, 2.3.1.41 | JAAITA010000001_1_273 or JAAITA010000001_1_295 or JAAITA010000004_1_145 | -
rxn05360_c0: 4-methyl-3-oxo-hexanoyl-ACP:NADP+ oxidoreductase | H+ + NADPH + 4-methyl-3-oxo-hexanoyl-ACP <-> NADP + 4-methyl-3-hydroxy-hexanoyl-ACP | cytosol | 1.1.1.100 | - | -
rxn05364_c0: 6-methyl-3-oxo-octanoyl-ACP:NADP+ oxidoreductase | H+ + NADPH + 6-methyl-3-oxo-octanoyl-ACP <-> NADP + 6-methyl-3-hydroxy-octanoyl-ACP | cytosol | 1.1.1.100 | - | -
rxn05368_c0: 8-methyl-3-oxo-decanoyl-ACP:NADP+ oxidoreductase | H+ + NADPH + 8-methyl-3-oxo-decanoyl-ACP <-> NADP + 8-methyl-3-hydroxy-decanoyl-ACP | cytosol | 1.1.1.100 | - | -
rxn05372_c0: 10-methyl-3-oxo-dodecanoyl-ACP:NADP+ oxidoreductase | H+ + NADPH + 10-methyl-3-oxo-dodecanoyl-ACP <-> NADP + 10-methyl-3-hydroxy-dodecanoyl-ACP | cytosol | 1.1.1.100 | - | -
rxn05376_c0: 12-methyl-3-oxo-tetra-decanoyl-ACP:NADP+ oxidoreductase | H+ + NADPH + 12-methyl-3-oxo-tetra-decanoyl-ACP <-> NADP + 12-methyl-3-hydroxy-tetra-decanoyl-ACP | cytosol | 1.1.1.100 | - | -
rxn05380_c0: 14-methyl-3-oxo-hexa-decanoyl-ACP:NADP+ oxidoreductase | H+ + NADPH + 14-methyl-3-oxo-hexa-decanoyl-ACP <-> NADP + 14-methyl-3-hydroxy-hexa-decanoyl-ACP | cytosol | 1.1.1.100 | - | -
rxn05385_c0: 5-methyl-3-oxo-hexanoyl-ACP:NADP+ oxidoreductase | H+ + NADPH + 5-methyl-3-oxo-hexanoyl-ACP <-> NADP + 5-methyl-3-hydroxy-hexanoyl-ACP | cytosol | 1.1.1.100 | - | -
rxn05389_c0: 7-methyl-3-oxo-octanoyl-ACP:NADP+ oxidoreductase | H+ + NADPH + 7-methyl-3-oxo-octanoyl-ACP <-> NADP + 7-methyl-3-hydroxy-octanoyl-ACP | cytosol | 1.1.1.100 | - | -
rxn05393_c0: 9-methyl-3-oxo-decanoyl-ACP:NADP+ oxidoreductase | H+ + NADPH + 9-methyl-3-oxo-decanoyl-ACP <-> NADP + 9-methyl-3-hydroxy-decanoyl-ACP | cytosol | 1.1.1.100 | - | -
rxn05397_c0: 11-methyl-3-oxo-dodecanoyl-ACP:NADP+ oxidoreductase | H+ + NADPH + 11-methyl-3-oxo-dodecanoyl-ACP <-> NADP + 11-methyl-3-hydroxy-dodecanoyl-ACP | cytosol | 1.1.1.100 | - | -
rxn05401_c0: 13-methyl-3-oxo-tetra-decanoyl-ACP:NADP+ oxidoreductase | H+ + NADPH + 13-methyl-3-oxo-tetra-decanoyl-ACP <-> NADP + 13-methyl-3-hydroxy-tetra-decanoyl-ACP | cytosol | 1.1.1.100 | - | -
rxn05405_c0: 15-methyl-3-oxo-hexa-decanoyl-ACP:NADP+ oxidoreductase | H+ + NADPH + 15-methyl-3-oxo-hexa-decanoyl-ACP <-> NADP + 15-methyl-3-hydroxy-hexa-decanoyl-ACP | cytosol | 1.1.1.100 | - | -
rxn05410_c0: 4-methyl-3-oxo-pentanoyl-ACP:NADP+ oxidoreductase | H+ + NADPH + 4-methyl-3-oxo-pentanoyl-ACP <-> NADP + 4-methyl-3-hydroxy-pentanoyl-ACP | cytosol | 1.1.1.100 | - | -
rxn05414_c0: 6-methyl-3-oxo-heptanoyl-ACP:NADP+ oxidoreductase | H+ + NADPH + 6-methyl-3-oxo-heptanoyl-ACP <-> NADP + 6-methyl-3-hydroxy-heptanoyl-ACP | cytosol | 1.1.1.100 | - | -
rxn05418_c0: 8-methyl-3-oxo-nonanoyl-ACP:NADP+ oxidoreductase | H+ + NADPH + 8-methyl-3-oxo-nonanoyl-ACP <-> NADP + 8-methyl-3-hydroxy-nonanoyl-ACP | cytosol | 1.1.1.100 | - | -
rxn05422_c0: 10-methyl-3-oxo-undecanoyl-ACP:NADP+ oxidoreductase | H+ + NADPH + 10-methyl-3-oxo-undecanoyl-ACP <-> NADP + 10-methyl-3-hydroxy-undecanoyl-ACP | cytosol | 1.1.1.100 | - | -
rxn05426_c0: 12-methyl-3-oxo-tridecanoyl-ACP:NADP+ oxidoreductase | H+ + NADPH + 12-methyl-3-oxo-tridecanoyl-ACP <-> NADP + 12-methyl-3-hydroxy-tridecanoyl-ACP | cytosol | 1.1.1.100 | - | -
rxn05430_c0: 14-methyl-3-oxo-pentadecanoyl-ACP:NADP+ oxidoreductase | H+ + NADPH + 14-methyl-3-oxo-pentadecanoyl-ACP <-> NADP + 14-methyl-3-hydroxy-pentadecanoyl-ACP | cytosol | 1.1.1.100 | - | -
rxn05461_c0: 3-Hydroxyoctodecanoyl-ACP:NADP+ oxidoreductase | H+ + NADPH + 3-Oxooctodecanoyl-ACP <-> NADP + 3-Hydroxyoctodecanoyl-ACP | cytosol | 1.1.1.100 | - | -
rxn05994_c0: acyl-[acyl-carrier-protein]:NAD+ oxidoreductase | H+ + NADH + trans-2,3-Dehydroacyl-[acyl-carrier protein] -> NAD + Acyl-[acyl-carrier protein] | cytosol | 1.3.1.9 | JAAITA010000001_1_267 | -
rxn06698_c0: (3R)-3-Hydroxypalmitoyl-[acyl-carrier protein] hydro-lyase | R-3-hydroxypalmitoyl-acyl-carrierprotein- <-> H2O + 2-Hexadecenoyl-[acyl-carrier protein] | cytosol | 4.2.1.59 | - | -
rxn07579_c0: rxn07579 | H+ + NADH + (2E)-Octadecenoyl-[acp] -> NAD + Stearoyl-[acyl-carrier protein] | cytosol | 1.3.1.9 | JAAITA010000001_1_267 | -
rxn07997_c0: 3-oxoacyl-[acyl-carrier-protein] synthase (n-C12:1) | H+ + Malonyl-acyl-carrierprotein- + cis-dec-3-enoyl-[acyl-carrier protein] -> CO2 + ACP + 3-oxo-cis-dodec-5-enoyl-[acyl-carrier protein] | cytosol | 2.3.1.179, 2.3.1.41 | JAAITA010000001_1_295 | -
rxn07987_c0: 3-oxoacyl-[acyl-carrier-protein] reductase (n-C12:1) | H+ + NADPH + 3-oxo-cis-dodec-5-enoyl-[acyl-carrier protein] <-> NADP + (R)-3-hydroxy-cis-dodec-5-enoyl-[acyl-carrier protein] | cytosol | 1.1.1.100 | - | -
rxn07976_c0: 3-hydroxyacyl-[acyl-carrier-protein] dehydratase (n-C12:1) | (R)-3-hydroxy-cis-dodec-5-enoyl-[acyl-carrier protein] -> H2O + trans-3-cis-5-dodecenoyl-[acyl-carrier protein] | cytosol | 4.2.1.59 | - | -
rxn08386_c0: enoyl-[acyl-carrier-protein] reductase (NADH) (n-C12:1) | H+ + NADH + trans-3-cis-5-dodecenoyl-[acyl-carrier protein] <-> NAD + cis-dodec-5-enoyl-[acyl-carrier protein] | cytosol | 1.3.1.9 | JAAITA010000001_1_267 | -
rxn07998_c0: 3-oxoacyl-[acyl-carrier-protein] synthase (n-C14:1) | H+ + Malonyl-acyl-carrierprotein- + cis-dodec-5-enoyl-[acyl-carrier protein] -> CO2 + ACP + 3-oxo-cis-myristol-7-eoyl-[acyl-carrier protein] | cytosol | 2.3.1.179, 2.3.1.41 | JAAITA010000001_1_295 | -
rxn07989_c0: 3-oxoacyl-[acyl-carrier-protein] reductase (n-C14:1) | H+ + NADPH + 3-oxo-cis-myristol-7-eoyl-[acyl-carrier protein] <-> NADP + (R)-3-hydroxy-cis-myristol-7-eoyl-[acyl-carrier protein] | cytosol | 1.1.1.100 | - | -
rxn07977_c0: 3-hydroxyacyl-[acyl-carrier-protein] dehydratase (n-C14:1) | (R)-3-hydroxy-cis-myristol-7-eoyl-[acyl-carrier protein] -> H2O + trans-3-cis-7-myristoleoyl-[acyl-carrier protein] | cytosol | 4.2.1.59 | - | -
rxn08390_c0: enoyl-[acyl-carrier-protein] reductase (NADH) (n-C14:1) | H+ + NADH + trans-3-cis-7-myristoleoyl-[acyl-carrier protein] <-> NAD + Tetradecenoyl-ACP | cytosol | 1.3.1.9 | JAAITA010000001_1_267 | -
rxn08000_c0: 3-oxoacyl-[acyl-carrier-protein] synthase (n-C16:1) | H+ + Malonyl-acyl-carrierprotein- + Tetradecenoyl-ACP -> CO2 + ACP + 3-oxo-cis-palm-9-eoyl-[acyl-carrier protein] | cytosol | 2.3.1.179, 2.3.1.41 | JAAITA010000001_1_295 | -
rxn07991_c0: 3-oxoacyl-[acyl-carrier-protein] reductase (n-C16:1) | H+ + NADPH + 3-oxo-cis-palm-9-eoyl-[acyl-carrier protein] <-> NADP + (R)-3-hydroxy-cis-palm-9-eoyl-[acyl-carrier protein] | cytosol | 1.1.1.100 | - | -
rxn07978_c0: 3-hydroxyacyl-[acyl-carrier-protein] dehydratase (n-C16:1) | (R)-3-hydroxy-cis-palm-9-eoyl-[acyl-carrier protein] -> H2O + trans-3-cis-9-palmitoleoyl-[acyl-carrier protein] | cytosol | 4.2.1.59 | - | -
rxn08394_c0: enoyl-[acyl-carrier-protein] reductase (NADH) (n-C16:1) | H+ + NADH + trans-3-cis-9-palmitoleoyl-[acyl-carrier protein] <-> NAD + Hexadecenoyl-ACP | cytosol | 1.3.1.9 | JAAITA010000001_1_267 | -
rxn08002_c0: 3-oxoacyl-[acyl-carrier-protein] synthase (n-C18:1) | H+ + Malonyl-acyl-carrierprotein- + Hexadecenoyl-ACP -> CO2 + ACP + 3-oxo-cis-vacc-11-enoyl-[acyl-carrier protein] | cytosol | 2.3.1.179, 2.3.1.41 | JAAITA010000001_1_295 | -
rxn07993_c0: 3-oxoacyl-[acyl-carrier-protein] reductase (n-C18:1) | H+ + NADPH + 3-oxo-cis-vacc-11-enoyl-[acyl-carrier protein] <-> NADP + (R)-3-hydroxy-cis-vacc-11-enoyl-[acyl-carrier protein] | cytosol | 1.1.1.100 | - | -
rxn07980_c0: 3-hydroxyacyl-[acyl-carrier-protein] dehydratase (n-C18:1) | (R)-3-hydroxy-cis-vacc-11-enoyl-[acyl-carrier protein] -> H2O + trans-3-cis-11-vacceoyl-[acyl-carrier protein] | cytosol | 4.2.1.59 | - | -
rxn08398_c0: enoyl-[acyl-carrier-protein] reductase (NADH) (n-C18:1) | H+ + NADH + trans-3-cis-11-vacceoyl-[acyl-carrier protein] <-> NAD + Octadecenoyl-ACP | cytosol | 1.3.1.9 | JAAITA010000001_1_267 | -
rxn13667_c0: b-ketoacyl synthetase (Iso-C14:0) | 12 H+ + 8 NADPH + 4 Malonyl-acyl-carrierprotein- + Iso-C6:0 ACP -> 4 H2O + 4 CO2 + 8 NADP + 4 ACP + Iso-C14:0 ACP | cytosol | 2.3.1.179, 2.3.1.41 | JAAITA010000001_1_295 | -
rxn13668_c0: b-ketoacyl synthetase (Iso-C15:0) | 12 H+ + 8 NADPH + 4 Malonyl-acyl-carrierprotein- + Iso-C7:0 ACP -> 4 H2O + 4 CO2 + 8 NADP + 4 ACP + iso-C15:0 ACP | cytosol | 2.3.1.179, 2.3.1.41 | JAAITA010000001_1_295 | -
rxn13669_c0: b-ketoacyl synthetase (C15:0) | 15 H+ + 10 NADPH + 5 Malonyl-acyl-carrierprotein- + Fatty Acid (n-C5:0 ACP) -> 5 H2O + 5 CO2 + 10 NADP + 5 ACP + pentadecanoyl-ACP (n-C15:0ACP) | cytosol | 2.3.1.179, 2.3.1.41 | JAAITA010000001_1_295 | -
rxn13671_c0: b-ketoacyl synthetase (Iso-C16:0) | 15 H+ + 10 NADPH + 5 Malonyl-acyl-carrierprotein- + Iso-C6:0 ACP -> 5 H2O + 5 CO2 + 10 NADP + 5 ACP + Iso-C16:0 ACP | cytosol | 2.3.1.179, 2.3.1.41 | JAAITA010000001_1_295 | -
rxn13673_c0: b-ketoacyl synthetase (C17:0) | 18 H+ + 12 NADPH + 6 Malonyl-acyl-carrierprotein- + Fatty Acid (n-C5:0 ACP) -> 6 H2O + 6 CO2 + 12 NADP + 6 ACP + heptadecanoyl-ACP (n-C17:0ACP) | cytosol | 2.3.1.179, 2.3.1.41 | JAAITA010000001_1_295 | -